output_orthofinder_from_LF82 (PaulineGHG/aucomana): TCA cycle VII (acetate-producers)
Organism: an organism or community that the file does not name
7 reactions and 9 genes.

- (S)-malate ⇌ H2O + fumarate in the cytosol. Fumarate hydratase class II, encoded by (UTI89_C4715) or (UTI89_C1799) or (UTI89_C1800).
- an electron-transfer quinone + succinate ⇌ an electron-transfer quinol + fumarate in the cytosol. Succinate dehydrogenase hydrophobic membrane anchor, encoded by UTI89_C0718.
- an electron-transfer quinone + (S)-malate ⇌ an electron-transfer quinol + oxaloacetate in the cytosol. Malate:quinone oxidoreductase, encoded by UTI89_C2490.
- acetyl-CoA + H2O + oxaloacetate → citrate + coenzyme A + H+ in the cytosol. Citrate synthase, encoded by UTI89_C0715.
- citrate ⇌ cis-aconitate + H2O in the cytosol. aconitate hydratase 2, encoded by (UTI89_C1547) or (UTI89_C0131).
- cis-aconitate + H2O ⇌ D-threo-isocitrate in the cytosol. cis-aconitate hydratase, encoded by (UTI89_C1547) or (UTI89_C0131).
- D-threo-isocitrate + NADP+ ⇌ 2-oxoglutarate + CO2 + NADPH in the cytosol. Isocitrate dehydrogenase [NadP], encoded by UTI89_C1266.